One subsystem of Path2Models BMID000000141689, a genome-scale metabolic model of Campylobacter jejuni subsp. jejuni serotype O:2 (strain NCTC 11168): 4 reactions and 1 gene.
The model assigns no subsystems; reactions are grouped by the KEGG pathway of their KEGG reaction, so a group may be only a fragment of its pathway. Arrows are two-way because the pipeline did not curate directions.

- 1-alkyl-sn-glycero-3-phosphocholine + fatty acid anion <=> 2-acyl-1-alkyl-sn-glycero-3-phosphocholine + H2O in the intracellular. Plasmanylcholine 2-acylhydrolase (EC 3.1.1.4), encoded by pldA.
- 1-alkyl-sn-glycero-3-phosphocholine + acyl-CoA <=> CoA + 2-acyl-1-alkyl-sn-glycero-3-phosphocholine in the intracellular. Acyl-CoA:1-alkyl-sn-glycero-3-phosphocholine O-acyltransferase (EC 2.3.1.23, 2.3.1.63), encoded by pldA.
- 1-(alk-1-enyl)-sn-glycero-3-phosphoethanolamine + fatty acid anion <=> 1-(alk-1-enyl)-2-acyl-sn-glycero-3-phosphoethanolamine + H2O in the intracellular. Plasmenylethanolamine 2-acylhydrolase (EC 3.1.1.4), encoded by pldA.
- CoA + 1-(alk-1-enyl)-2-acyl-sn-glycero-3-phosphoethanolamine <=> acyl-CoA + 1-(alk-1-enyl)-sn-glycero-3-phosphoethanolamine in the intracellular. Acyl-CoA:1-alkenylglycerophosphoethanolamine O-acyltransferase (EC 2.3.1.121), encoded by pldA.

Subsystem: Ether lipid metabolism